# 2-Oxocarboxylic acid metabolism - Methylobacterium durans
KEGG pathway mets01210
Organism: Methylobacterium durans (Prokaryotes > Bacteria > Alphaproteobacteria > Methylobacterium)
The steps and any description are KEGG's general ones. This genome's genes are matched to them by orthology.
Class: Pathway map

## Valine/isoleucine biosynthesis, pyruvate => valine / 2-oxobutanoate => isoleucine (module M00019, complete in this genome)
1) Pyruvate => (S)-2-Acetolactate. (S)-2-Acetolactate + CO2 <=> 2 Pyruvate (R00226, EC 2.2.1.6). Catalysed by acetolactate synthase I/II/III large subunit: DK389_11895, DK389_30805; acetolactate synthase I/III small subunit: DK389_30800.
2) (S)-2-Acetolactate <=> 3-Hydroxy-3-methyl-2-oxobutanoic acid (R05071, EC 1.1.1.86). Catalysed by ketol-acid reductoisomerase: DK389_30790.
3) 3-Hydroxy-3-methyl-2-oxobutanoic acid => (R)-2,3-Dihydroxy-3-methylbutanoate. (R)-2,3-Dihydroxy-3-methylbutanoate + NADP+ <=> 3-Hydroxy-3-methyl-2-oxobutanoic acid + NADPH + H+ (R04440, EC 1.1.1.86). Catalysed by ketol-acid reductoisomerase: DK389_30790.
- Alternative to steps 2-3: (S)-2-Acetolactate => (R)-2,3-Dihydroxy-3-methylbutanoate. (R)-2,3-Dihydroxy-3-methylbutanoate + NADP+ <=> (S)-2-Acetolactate + NADPH + H+ (R04439, EC 1.1.1.86). Catalysed by ketol-acid reductoisomerase: DK389_30790.
4) (R)-2,3-Dihydroxy-3-methylbutanoate => 3-Methyl-2-oxobutanoic acid. (R)-2,3-Dihydroxy-3-methylbutanoate <=> 3-Methyl-2-oxobutanoic acid + H2O (R04441, EC 4.2.1.9). Catalysed by dihydroxy-acid dehydratase: DK389_07410, ilvD (DK389_19880).
5) 3-Methyl-2-oxobutanoic acid <=> L-Valine. L-Valine + 2-Oxoglutarate <=> 3-Methyl-2-oxobutanoic acid + L-Glutamate (R01214, EC 2.6.1.42). Catalysed by branched-chain amino acid aminotransferase: DK389_07295, DK389_11900, DK389_27270.
6) New starting compound: 2-Oxobutanoate => (S)-2-Aceto-2-hydroxybutanoate. Pyruvate + 2-Oxobutanoate <=> (S)-2-Aceto-2-hydroxybutanoate + CO2 (R08648, EC 2.2.1.6). Catalysed by acetolactate synthase I/II/III large subunit: DK389_11895, DK389_30805; acetolactate synthase I/III small subunit: DK389_30800.
7) (S)-2-Aceto-2-hydroxybutanoate <=> (R)-3-Hydroxy-3-methyl-2-oxopentanoate (R05069, EC 1.1.1.86). Catalysed by ketol-acid reductoisomerase: DK389_30790.
8) (R)-3-Hydroxy-3-methyl-2-oxopentanoate => (R)-2,3-Dihydroxy-3-methylpentanoate. (R)-2,3-Dihydroxy-3-methylpentanoate + NADP+ <=> (R)-3-Hydroxy-3-methyl-2-oxopentanoate + NADPH + H+ (R05068, EC 1.1.1.86). Catalysed by ketol-acid reductoisomerase: DK389_30790.
9) (R)-2,3-Dihydroxy-3-methylpentanoate => (S)-3-Methyl-2-oxopentanoic acid. (R)-2,3-Dihydroxy-3-methylpentanoate <=> (S)-3-Methyl-2-oxopentanoic acid + H2O (R05070, EC 4.2.1.9). Catalysed by dihydroxy-acid dehydratase: DK389_07410, ilvD.
10) (S)-3-Methyl-2-oxopentanoic acid <=> L-Isoleucine. L-Isoleucine + 2-Oxoglutarate <=> (S)-3-Methyl-2-oxopentanoic acid + L-Glutamate (R02199, EC 2.6.1.42). Catalysed by branched-chain amino acid aminotransferase: DK389_07295, DK389_11900, DK389_27270.

## Citrate cycle, first carbon oxidation, oxaloacetate => 2-oxoglutarate (module M00010, complete in this genome)
1) Oxaloacetate + Acetyl-CoA => Citrate. Citrate + CoA <=> Acetyl-CoA + H2O + Oxaloacetate (R00351, EC 2.3.3.1). Catalysed by citrate synthase: gltA (DK389_16725).
2) Citrate => Isocitrate. Citrate <=> cis-Aconitate + H2O (R01325, EC 4.2.1.3). Catalysed by aconitate hydratase: acnA (DK389_30715). Then: Isocitrate <=> cis-Aconitate + H2O (R01900, EC 4.2.1.3). Catalysed by aconitate hydratase: acnA. Alternatively: Citrate <=> Isocitrate (R01324, EC 4.2.1.3). Catalysed by aconitate hydratase: acnA.
3) Isocitrate => 2-Oxoglutarate. Isocitrate + NADP+ <=> Oxalosuccinate + NADPH + H+ (R01899, EC 1.1.1.42). Catalysed by isocitrate dehydrogenase: DK389_18510. Then: Oxalosuccinate <=> 2-Oxoglutarate + CO2 (R00268, EC 1.1.1.42). Catalysed by isocitrate dehydrogenase: DK389_18510. Alternatively: Isocitrate + NADP+ <=> 2-Oxoglutarate + CO2 + NADPH + H+ (R00267, EC 1.1.1.42). Catalysed by isocitrate dehydrogenase: DK389_18510.

## Ornithine biosynthesis, glutamate => ornithine (module M00028, complete in this genome)
1) L-Glutamate => N-Acetyl-L-glutamate. Acetyl-CoA + L-Glutamate <=> CoA + N-Acetyl-L-glutamate (R00259, EC 2.3.1.1). Catalysed by glutamate N-acetyltransferase / amino-acid N-acetyltransferase: DK389_12115.
2) N-Acetyl-L-glutamate => N-Acetyl-L-glutamate 5-phosphate. ATP + N-Acetyl-L-glutamate <=> ADP + N-Acetyl-L-glutamate 5-phosphate (R02649, EC 2.7.2.8). Catalysed by acetylglutamate kinase: argB (DK389_18420).
3) N-Acetyl-L-glutamate 5-phosphate => N-Acetyl-L-glutamate 5-semialdehyde. N-Acetyl-L-glutamate 5-semialdehyde + Orthophosphate + NADP+ <=> N-Acetyl-L-glutamate 5-phosphate + NADPH + H+ (R03443, EC 1.2.1.38). Catalysed by N-acetyl-gamma-glutamyl-phosphate reductase: argC (DK389_19510).
4) N-Acetyl-L-glutamate 5-semialdehyde => N-Acetylornithine. N-Acetylornithine + 2-Oxoglutarate <=> N-Acetyl-L-glutamate 5-semialdehyde + L-Glutamate (R02283, EC 2.6.1.11). Catalysed by acetylornithine/N-succinyldiaminopimelate aminotransferase: DK389_29840.
5) N-Acetylornithine => L-Ornithine. N-Acetylornithine + H2O <=> Acetate + L-Ornithine (R00669, EC 3.5.1.16). Catalysed by acetylornithine deacetylase: argE (DK389_29815). Alternatively: N-Acetylornithine + L-Glutamate <=> L-Ornithine + N-Acetyl-L-glutamate (R02282, EC 2.3.1.35). Catalysed by glutamate N-acetyltransferase / amino-acid N-acetyltransferase: DK389_12115.

## Leucine biosynthesis, 2-oxoisovalerate => 2-oxoisocaproate (module M00432, complete in this genome)
1) 3-Methyl-2-oxobutanoic acid + Acetyl-CoA => alpha-Isopropylmalate. alpha-Isopropylmalate + CoA <=> Acetyl-CoA + 3-Methyl-2-oxobutanoic acid + H2O (R01213, EC 2.3.3.13). Catalysed by 2-isopropylmalate synthase: DK389_09320.
2) alpha-Isopropylmalate => (2R,3S)-3-Isopropylmalate. alpha-Isopropylmalate <=> 2-Isopropylmaleate + H2O (R03968, EC 4.2.1.33). Catalysed by 3-isopropylmalate/(R)-2-methylmalate dehydratase large subunit: leuC (DK389_23385); 3-isopropylmalate/(R)-2-methylmalate dehydratase small subunit: leuD (DK389_18830), leuD (DK389_23390). Then: (2R,3S)-3-Isopropylmalate <=> 2-Isopropylmaleate + H2O (R04001, EC 4.2.1.33). Catalysed by 3-isopropylmalate/(R)-2-methylmalate dehydratase large subunit: leuC; 3-isopropylmalate/(R)-2-methylmalate dehydratase small subunit: leuD.
3) (2R,3S)-3-Isopropylmalate => 4-Methyl-2-oxopentanoate. (2R,3S)-3-Isopropylmalate + NAD+ <=> (2S)-2-Isopropyl-3-oxosuccinate + NADH + H+ (R04426, EC 1.1.1.85). Catalysed by 3-isopropylmalate dehydrogenase: leuB (DK389_00915). Then: 4-Methyl-2-oxopentanoate + CO2 <=> (2S)-2-Isopropyl-3-oxosuccinate (R01652). Non-enzymatic.

## Isoleucine biosynthesis, pyruvate => 2-oxobutanoate (module M00535, partly present)
1) Pyruvate => (R)-2-Methylmalate. Reaction R07399. No gene is listed for this step.
2) (R)-2-Methylmalate => 2-Methylmaleate. (R)-2-Methylmalate <=> 2-Methylmaleate + H2O (R03896, EC 4.2.1.35). Catalysed by 3-isopropylmalate/(R)-2-methylmalate dehydratase large subunit: leuC; 3-isopropylmalate/(R)-2-methylmalate dehydratase small subunit: leuD.
3) 2-Methylmaleate => D-erythro-3-Methylmalate. 2-Methylmaleate + H2O <=> D-erythro-3-Methylmalate (R03898, EC 4.2.1.35). Catalysed by 3-isopropylmalate/(R)-2-methylmalate dehydratase large subunit: leuC; 3-isopropylmalate/(R)-2-methylmalate dehydratase small subunit: leuD.
4) D-erythro-3-Methylmalate => 2-Oxobutanoate. 2-Oxobutanoate + CO2 + NADH + H+ <=> D-erythro-3-Methylmalate + NAD+ (R00994, EC 1.1.1.85). Catalysed by 3-isopropylmalate dehydrogenase: leuB.

## Further reactions
- L-Aspartate => 4-Phospho-L-aspartate. ATP + L-Aspartate <=> ADP + 4-Phospho-L-aspartate (R00480, EC 2.7.2.4). Catalysed by aspartate kinase: DK389_17280.
- 4-Phospho-L-aspartate => L-Aspartate 4-semialdehyde. L-Aspartate 4-semialdehyde + Orthophosphate + NADP+ <=> 4-Phospho-L-aspartate + NADPH + H+ (R02291, EC 1.2.1.11). Catalysed by aspartate-semialdehyde dehydrogenase: DK389_00930.
- Links 2-Oxoglutarate + L-Phenylalanine and L-Glutamate + Phenylpyruvate. L-Phenylalanine + 2-Oxoglutarate <=> Phenylpyruvate + L-Glutamate (R00694, EC 2.6.1.1). Catalysed by aspartate aminotransferase: DK389_07170, DK389_15185.
- Links 2-Oxoglutarate + L-Tyrosine and L-Glutamate + 3-(4-Hydroxyphenyl)pyruvate. L-Tyrosine + 2-Oxoglutarate <=> 3-(4-Hydroxyphenyl)pyruvate + L-Glutamate (R00734, EC 2.6.1.1). Catalysed by aspartate aminotransferase: DK389_07170, DK389_15185.
- 2-Oxoglutarate => Succinyl-CoA. 2-Oxoglutarate + CoA + NAD+ <=> Succinyl-CoA + CO2 + NADH + H+ (R08549, EC 1.2.1.105). Catalysed by 2-oxoglutarate dehydrogenase E1 component: sucA (DK389_12415); dihydrolipoyl dehydrogenase: DK389_01125, DK389_12430, lpdA (DK389_26210); 2-oxoglutarate dehydrogenase E2 component (dihydrolipoamide succinyltransferase): DK389_12425.
- 2-Oxoadipate => Glutaryl-CoA. 2-Oxoadipate + CoA + NAD+ <=> Glutaryl-CoA + CO2 + NADH + H+ (R01933, EC 1.2.1.-). Catalysed by dihydrolipoyl dehydrogenase: DK389_01125, DK389_12430, lpdA; 2-oxoglutarate dehydrogenase E2 component (dihydrolipoamide succinyltransferase): DK389_12425.
- Pyruvate => Acetyl-CoA. Pyruvate + CoA + NAD+ <=> Acetyl-CoA + CO2 + NADH + H+ (R00209, EC 1.2.1.104). Catalysed by pyruvate dehydrogenase E1 component subunit alpha: pdhA (DK389_26190); pyruvate dehydrogenase E1 component subunit beta: DK389_26195; dihydrolipoyl dehydrogenase: DK389_01125, DK389_12430, lpdA; pyruvate dehydrogenase E2 component (dihydrolipoyllysine-residue acetyltransferase): DK389_26205.
- 3-Methyl-2-oxobutanoic acid => 2-Methylpropanoyl-CoA. 3-Methyl-2-oxobutanoic acid + CoA + NAD+ <=> 2-Methylpropanoyl-CoA + CO2 + NADH + H+ (R01210, EC 1.2.1.25). Catalysed by dihydrolipoyl dehydrogenase: DK389_01125, DK389_12430, lpdA.
- 2-Oxobutanoate <=> (S)-2-Aminobutanoate. (S)-2-Aminobutanoate + 2-Oxoglutarate <=> 2-Oxobutanoate + L-Glutamate (R10991, EC 2.6.1.42). Catalysed by branched-chain amino acid aminotransferase: DK389_07295, DK389_11900, DK389_27270.
- (S)-3-Methyl-2-oxopentanoic acid => (S)-2-Methylbutanoyl-CoA. (S)-3-Methyl-2-oxopentanoic acid + CoA + NAD+ <=> (S)-2-Methylbutanoyl-CoA + CO2 + NADH + H+ (R03171, EC 1.2.1.25). Catalysed by dihydrolipoyl dehydrogenase: DK389_01125, DK389_12430, lpdA.
- Oxaloacetate <=> L-Aspartate. L-Aspartate + 2-Oxoglutarate <=> Oxaloacetate + L-Glutamate (R00355, EC 2.6.1.1). Catalysed by aspartate aminotransferase: DK389_07170, DK389_15185.
- alpha-Isopropylmalate => (2R,3S)-3-Isopropylmalate. (2R,3S)-3-Isopropylmalate <=> alpha-Isopropylmalate (R10170, EC 4.2.1.33). Catalysed by 3-isopropylmalate/(R)-2-methylmalate dehydratase large subunit: leuC; 3-isopropylmalate/(R)-2-methylmalate dehydratase small subunit: leuD.
- (2R,3S)-3-Isopropylmalate => 4-Methyl-2-oxopentanoate. (2R,3S)-3-Isopropylmalate + NAD+ <=> 4-Methyl-2-oxopentanoate + CO2 + NADH + H+ (R10052, EC 1.1.1.85). Catalysed by 3-isopropylmalate dehydrogenase: leuB.
- 4-Methyl-2-oxopentanoate <=> L-Leucine. L-Leucine + 2-Oxoglutarate <=> 4-Methyl-2-oxopentanoate + L-Glutamate (R01090, EC 2.6.1.42). Catalysed by branched-chain amino acid aminotransferase: DK389_07295, DK389_11900, DK389_27270.
- 4-Methyl-2-oxopentanoate => 3-Methylbutanoyl-CoA. 4-Methyl-2-oxopentanoate + CoA + NAD+ <=> 3-Methylbutanoyl-CoA + CO2 + NADH + H+ (R01651, EC 1.2.1.25). Catalysed by dihydrolipoyl dehydrogenase: DK389_01125, DK389_12430, lpdA.
- L-Alanine <=> Pyruvate. L-Alanine + Glyoxylate <=> Pyruvate + Glycine (R00369, EC 2.6.1.44). Catalysed by alanine-glyoxylate transaminase / serine-glyoxylate transaminase / serine-pyruvate transaminase: DK389_04815, DK389_15325.
- 2-(2'-Methylthio)ethylmalic acid <=> 3-(2'-Methylthio)ethylmalic acid (R08620, EC 4.2.1.170). Catalysed by 3-isopropylmalate/(R)-2-methylmalate dehydratase large subunit: leuC.
- Links 2-Oxo-5-methylthiopentanoic acid and Homomethionine. 2-Oxo-5-methylthiopentanoic acid + L-Amino acid <=> Homomethionine + 2-Oxo acid (R08622, EC 2.6.1.-). Catalysed by branched-chain amino acid aminotransferase: DK389_07295, DK389_11900, DK389_27270.
- 2-(3'-Methylthio)propylmalic acid <=> 3-(3'-Methylthio)propylmalic acid (R08624, EC 4.2.1.170). Catalysed by 3-isopropylmalate/(R)-2-methylmalate dehydratase large subunit: leuC.
- Links 2-Oxo-6-methylthiohexanoic acid and Dihomomethionine. 2-Oxo-6-methylthiohexanoic acid + L-Amino acid <=> Dihomomethionine + 2-Oxo acid (R08626, EC 2.6.1.-). Catalysed by branched-chain amino acid aminotransferase: DK389_07295, DK389_11900, DK389_27270.
- 2-(4'-Methylthio)butylmalic acid <=> 3-(4'-Methylthio)butylmalic acid (R08628, EC 4.2.1.170). Catalysed by 3-isopropylmalate/(R)-2-methylmalate dehydratase large subunit: leuC.
- 2-(5'-Methylthio)pentylmalic acid <=> 3-(5'-Methylthio)pentylmalic acid (R08634, EC 4.2.1.170). Catalysed by 3-isopropylmalate/(R)-2-methylmalate dehydratase large subunit: leuC.
- 2-(6'-Methylthio)hexylmalic acid <=> 3-(6'-Methylthio)hexylmalic acid (R08641, EC 4.2.1.170). Catalysed by 3-isopropylmalate/(R)-2-methylmalate dehydratase large subunit: leuC.
- 2-(7'-Methylthio)heptylmalic acid <=> 3-(7'-Methylthio)heptylmalic acid (R08645, EC 4.2.1.170). Catalysed by 3-isopropylmalate/(R)-2-methylmalate dehydratase large subunit: leuC.

## Modules complete in this genome
- Valine/isoleucine biosynthesis, pyruvate => valine / 2-oxobutanoate => isoleucine (M00019)
- Ornithine biosynthesis, glutamate => ornithine (M00028)
- Citrate cycle, first carbon oxidation, oxaloacetate => 2-oxoglutarate (M00010)
- Leucine biosynthesis, 2-oxoisovalerate => 2-oxoisocaproate (M00432)
- Pyruvate oxidation, pyruvate => acetyl-CoA (M00307)
